EMBL GEMs Lactobacillus gasseri ATCC 33323 JCM 1131: Pyruvate metabolism
Organism: Lactobacillus gasseri ATCC 33323 JCM 1131
6 reactions and 5 genes.
The model file names no subsystems; reactions are grouped by the subsystem or pathway that their identifiers have in BiGG, VMH, KEGG or MetaCyc, so a group may be only a fragment of its pathway.

- Acetaldehyde + Coenzyme A + Nicotinamide adenine dinucleotide ⇌ Acetyl-CoA + H+ + Nicotinamide adenine dinucleotide - reduced in the cytosol. Acetaldehyde dehydrogenase (acetylating) (EC 1.2.1.10), encoded by adhE [WP_003646814_1].
- Acetyl-CoA + Phosphate ⇌ Acetyl phosphate + Coenzyme A in the cytosol. Phosphotransacetylase (EC 2.3.1.8), encoded by pta [WP_003651464_1].
- Acetate + ATP ⇌ Acetyl phosphate + ADP in the cytosol. Acetate kinase (EC 2.7.2.15), encoded by LGAS_RS06225 [WP_003647049_1].
- Acetol + H+ + Nicotinamide adenine dinucleotide phosphate - reduced → (S)-Propane-1,2-diol + Nicotinamide adenine dinucleotide phosphate in the cytosol. Aldose reductase (acetol), no gene assigned.
- D-Lactate + Nicotinamide adenine dinucleotide ⇌ H+ + Nicotinamide adenine dinucleotide - reduced + Pyruvate in the cytosol. D-lactate dehydrogenase (EC 1.1.1.28), encoded by LGAS_RS00205 [WP_003648111_1].
- H+ + H2O + 1.5 O2 + Phosphate + Pyruvate → Acetyl phosphate + CO2 + 2 Hydrogen peroxide in the cytosol. Pyruvate Oxidase (2), encoded by spxB [WP_003651252_1].

Genes: adhE, LGAS_RS06225, LGAS_RS00205, spxB, pta